One subsystem of Path2Models BMID000000142640, a genome-scale metabolic model of Helicobacter pylori (strain 908): 1 reaction and 1 gene.
The model assigns no subsystems; reactions are grouped by the KEGG pathway of their KEGG reaction, so a group may be only a fragment of its pathway. Arrows are two-way because the pipeline did not curate directions.

1. 2-Hydroxy-5-methyl-cis,cis-muconate 2-Oxo-5-methyl-cis-muconate isomerase, EC 5.3.2.-
   2-Hydroxy-5-methyl-cis,cis-muconate ⇌ 5-methyl-2-oxo-3-hexene-1,6-dioate  (intracellular)
   Genes: hp908_0938

Subsystem: Xylene degradation